Pathway: Metabolic pathways - Daphnia magna (water flea) (part 1 of 10)
KEGG pathway dmk01100
Organism: Daphnia magna (water flea) (Eukaryotes > Animals > other Arthropods > Crustaceans)
Derived from the reference map by orthology, which does not show that the pathway is active here.
Class: Pathway map

[beta-Oxidation (module M00087, complete in this genome)]
(1) Palmitoyl-CoA <=> trans-Hexadec-2-enoyl-CoA. Palmitoyl-CoA + FAD <=> trans-Hexadec-2-enoyl-CoA + FADH2 (R01279, EC 1.3.8.7, 1.3.8.8, 1.3.8.9). Catalysed by acyl-CoA dehydrogenase: Mcad (116926176), 116927374; long-chain-acyl-CoA dehydrogenase: 116923550; very long chain acyl-CoA dehydrogenase: Acadvl (116922047).
(2) trans-Hexadec-2-enoyl-CoA <=> (S)-3-Hydroxyhexadecanoyl-CoA. (S)-3-Hydroxyhexadecanoyl-CoA <=> trans-Hexadec-2-enoyl-CoA + H2O (R04738, EC 4.2.1.17). Catalysed by enoyl-CoA hydratase: Echs1 (116927311); enoyl-CoA hydratase / long-chain 3-hydroxyacyl-CoA dehydrogenase: 116935944, 123477457.
(3) (S)-3-Hydroxyhexadecanoyl-CoA <=> 3-Oxopalmitoyl-CoA. (S)-3-Hydroxyhexadecanoyl-CoA + NAD+ <=> 3-Oxopalmitoyl-CoA + NADH + H+ (R04737, EC 1.1.1.211, 1.1.1.35). Catalysed by 3-hydroxyacyl-CoA dehydrogenase: 116920848; enoyl-CoA hydratase / long-chain 3-hydroxyacyl-CoA dehydrogenase: 116935944, 123477457.
(4) 3-Oxopalmitoyl-CoA <=> Tetradecanoyl-CoA + Acetyl-CoA. Tetradecanoyl-CoA + Acetyl-CoA <=> CoA + 3-Oxopalmitoyl-CoA (R03991, EC 2.3.1.16). Catalysed by acetyl-CoA acyltransferase 2: 116923473, 123472519; acetyl-CoA acyltransferase: Mtpbeta (116915735).
(5) Tetradecanoyl-CoA <=> trans-Tetradec-2-enoyl-CoA. Tetradecanoyl-CoA + FAD <=> trans-Tetradec-2-enoyl-CoA + FADH2 (R03990, EC 1.3.8.7, 1.3.8.8, 1.3.8.9). Catalysed by acyl-CoA dehydrogenase: Mcad, 116927374; long-chain-acyl-CoA dehydrogenase: 116923550; very long chain acyl-CoA dehydrogenase: Acadvl.
(6) trans-Tetradec-2-enoyl-CoA <=> (S)-3-Hydroxytetradecanoyl-CoA. (S)-3-Hydroxytetradecanoyl-CoA <=> trans-Tetradec-2-enoyl-CoA + H2O (R04740, EC 4.2.1.17). Catalysed by enoyl-CoA hydratase: Echs1; enoyl-CoA hydratase / long-chain 3-hydroxyacyl-CoA dehydrogenase: 116935944, 123477457.
(7) (S)-3-Hydroxytetradecanoyl-CoA <=> 3-Oxotetradecanoyl-CoA. (S)-3-Hydroxytetradecanoyl-CoA + NAD+ <=> 3-Oxotetradecanoyl-CoA + NADH (R04739, EC 1.1.1.211, 1.1.1.35). Catalysed by 3-hydroxyacyl-CoA dehydrogenase: 116920848; enoyl-CoA hydratase / long-chain 3-hydroxyacyl-CoA dehydrogenase: 116935944, 123477457.
(8) 3-Oxotetradecanoyl-CoA <=> Lauroyl-CoA + Acetyl-CoA. Lauroyl-CoA + Acetyl-CoA <=> CoA + 3-Oxotetradecanoyl-CoA (R03858, EC 2.3.1.16). Catalysed by acetyl-CoA acyltransferase 2: 116923473, 123472519; acetyl-CoA acyltransferase: Mtpbeta.
(9) Lauroyl-CoA <=> 2-trans-Dodecenoyl-CoA. Lauroyl-CoA + FAD <=> 2-trans-Dodecenoyl-CoA + FADH2 (R03857, EC 1.3.8.7, 1.3.8.8). Catalysed by acyl-CoA dehydrogenase: Mcad, 116927374; long-chain-acyl-CoA dehydrogenase: 116923550.
(10) 2-trans-Dodecenoyl-CoA <=> (S)-3-Hydroxydodecanoyl-CoA. (S)-3-Hydroxydodecanoyl-CoA <=> 2-trans-Dodecenoyl-CoA + H2O (R04170, EC 4.2.1.17). Catalysed by enoyl-CoA hydratase: Echs1; enoyl-CoA hydratase / long-chain 3-hydroxyacyl-CoA dehydrogenase: 116935944, 123477457.
(11) (S)-3-Hydroxydodecanoyl-CoA <=> 3-Oxododecanoyl-CoA. (S)-3-Hydroxydodecanoyl-CoA + NAD+ <=> 3-Oxododecanoyl-CoA + NADH + H+ (R04741, EC 1.1.1.211, 1.1.1.35). Catalysed by 3-hydroxyacyl-CoA dehydrogenase: 116920848; enoyl-CoA hydratase / long-chain 3-hydroxyacyl-CoA dehydrogenase: 116935944, 123477457.
(12) 3-Oxododecanoyl-CoA <=> Decanoyl-CoA + Acetyl-CoA. Decanoyl-CoA + Acetyl-CoA <=> CoA + 3-Oxododecanoyl-CoA (R04742, EC 2.3.1.16). Catalysed by acetyl-CoA acyltransferase 2: 116923473, 123472519; acetyl-CoA acyltransferase: Mtpbeta.
(13) Decanoyl-CoA <=> trans-Dec-2-enoyl-CoA. Decanoyl-CoA + FAD <=> trans-Dec-2-enoyl-CoA + FADH2 (R04754, EC 1.3.8.7, 1.3.8.8). Catalysed by acyl-CoA dehydrogenase: Mcad, 116927374; long-chain-acyl-CoA dehydrogenase: 116923550.
(14) trans-Dec-2-enoyl-CoA <=> (S)-Hydroxydecanoyl-CoA. (S)-Hydroxydecanoyl-CoA <=> trans-Dec-2-enoyl-CoA + H2O (R04744, EC 4.2.1.17). Catalysed by enoyl-CoA hydratase: Echs1; enoyl-CoA hydratase / long-chain 3-hydroxyacyl-CoA dehydrogenase: 116935944, 123477457.
(15) (S)-Hydroxydecanoyl-CoA <=> 3-Oxodecanoyl-CoA. (S)-Hydroxydecanoyl-CoA + NAD+ <=> 3-Oxodecanoyl-CoA + NADH + H+ (R04743, EC 1.1.1.211, 1.1.1.35). Catalysed by 3-hydroxyacyl-CoA dehydrogenase: 116920848; enoyl-CoA hydratase / long-chain 3-hydroxyacyl-CoA dehydrogenase: 116935944, 123477457.
(16) 3-Oxodecanoyl-CoA <=> Octanoyl-CoA + Acetyl-CoA. Octanoyl-CoA + Acetyl-CoA <=> CoA + 3-Oxodecanoyl-CoA (R03778, EC 2.3.1.16). Catalysed by acetyl-CoA acyltransferase 2: 116923473, 123472519; acetyl-CoA acyltransferase: Mtpbeta.
(17) Octanoyl-CoA <=> trans-Oct-2-enoyl-CoA. Octanoyl-CoA + FAD <=> trans-Oct-2-enoyl-CoA + FADH2 (R03777, EC 1.3.8.7, 1.3.8.8). Catalysed by acyl-CoA dehydrogenase: Mcad, 116927374; long-chain-acyl-CoA dehydrogenase: 116923550.
(18) trans-Oct-2-enoyl-CoA <=> (S)-3-Hydroxyoctanoyl-CoA. (S)-3-Hydroxyoctanoyl-CoA <=> trans-Oct-2-enoyl-CoA + H2O (R04746, EC 4.2.1.17). Catalysed by enoyl-CoA hydratase: Echs1; enoyl-CoA hydratase / long-chain 3-hydroxyacyl-CoA dehydrogenase: 116935944, 123477457.
(19) (S)-3-Hydroxyoctanoyl-CoA <=> 3-Oxooctanoyl-CoA. (S)-3-Hydroxyoctanoyl-CoA + NAD+ <=> 3-Oxooctanoyl-CoA + NADH + H+ (R04745, EC 1.1.1.211, 1.1.1.35). Catalysed by 3-hydroxyacyl-CoA dehydrogenase: 116920848; enoyl-CoA hydratase / long-chain 3-hydroxyacyl-CoA dehydrogenase: 116935944, 123477457.
(20) 3-Oxooctanoyl-CoA <=> Hexanoyl-CoA + Acetyl-CoA. Hexanoyl-CoA + Acetyl-CoA <=> CoA + 3-Oxooctanoyl-CoA (R04747, EC 2.3.1.16). Catalysed by acetyl-CoA acyltransferase 2: 116923473, 123472519; acetyl-CoA acyltransferase: Mtpbeta.
(21) Hexanoyl-CoA <=> trans-Hex-2-enoyl-CoA. Hexanoyl-CoA + FAD <=> trans-Hex-2-enoyl-CoA + FADH2 (R04751, EC 1.3.8.1, 1.3.8.5, 1.3.8.7, 1.3.8.8). Catalysed by butyryl-CoA dehydrogenase: Arc42 (116921287); acyl-CoA dehydrogenase: Mcad, 116927374; long-chain-acyl-CoA dehydrogenase: 116923550; short-chain 2-methylacyl-CoA dehydrogenase: 116927994.
(22) trans-Hex-2-enoyl-CoA <=> (S)-Hydroxyhexanoyl-CoA. (S)-Hydroxyhexanoyl-CoA <=> trans-Hex-2-enoyl-CoA + H2O (R04749, EC 4.2.1.17). Catalysed by enoyl-CoA hydratase: Echs1; enoyl-CoA hydratase / long-chain 3-hydroxyacyl-CoA dehydrogenase: 116935944, 123477457.
(23) (S)-Hydroxyhexanoyl-CoA <=> 3-Oxohexanoyl-CoA. (S)-Hydroxyhexanoyl-CoA + NAD+ <=> 3-Oxohexanoyl-CoA + NADH + H+ (R04748, EC 1.1.1.211, 1.1.1.35). Catalysed by 3-hydroxyacyl-CoA dehydrogenase: 116920848; enoyl-CoA hydratase / long-chain 3-hydroxyacyl-CoA dehydrogenase: 116935944, 123477457.
(24) 3-Oxohexanoyl-CoA <=> Butanoyl-CoA + Acetyl-CoA. Acetyl-CoA + Butanoyl-CoA <=> CoA + 3-Oxohexanoyl-CoA (R01177, EC 2.3.1.16, 2.3.1.9). Catalysed by acetyl-CoA C-acetyltransferase: Acat1 (116924792), Acat2 (116928103); acetyl-CoA acyltransferase 2: 116923473, 123472519; acetyl-CoA acyltransferase: Mtpbeta.
(25) Butanoyl-CoA <=> Crotonoyl-CoA. Butanoyl-CoA + FAD <=> FADH2 + Crotonoyl-CoA (R01175, EC 1.3.8.1, 1.3.8.7). Catalysed by butyryl-CoA dehydrogenase: Arc42; acyl-CoA dehydrogenase: Mcad, 116927374; short-chain 2-methylacyl-CoA dehydrogenase: 116927994.
(26) Crotonoyl-CoA <=> (S)-3-Hydroxybutanoyl-CoA. (S)-3-Hydroxybutanoyl-CoA <=> Crotonoyl-CoA + H2O (R03026, EC 4.2.1.17). Catalysed by enoyl-CoA hydratase: Echs1; enoyl-CoA hydratase / long-chain 3-hydroxyacyl-CoA dehydrogenase: 116935944, 123477457.
(27) (S)-3-Hydroxybutanoyl-CoA <=> Acetoacetyl-CoA. (S)-3-Hydroxybutanoyl-CoA + NAD+ <=> Acetoacetyl-CoA + NADH + H+ (R01975, EC 1.1.1.35). Catalysed by 3-hydroxyacyl-CoA dehydrogenase: 116920848.
(28) Acetoacetyl-CoA <=> Acetyl-CoA. 2 Acetyl-CoA <=> CoA + Acetoacetyl-CoA (R00238, EC 2.3.1.16, 2.3.1.9). Catalysed by acetyl-CoA C-acetyltransferase: Acat1, Acat2; acetyl-CoA acyltransferase 2: 116923473, 123472519; acetyl-CoA acyltransferase: Mtpbeta.

[Fatty acid elongation in mitochondria (module M00085, complete in this genome)]
(1) Acyl-CoA + Acetyl-CoA => 3-Oxoacyl-CoA. Acyl-CoA + Acetyl-CoA <=> CoA + 3-Oxoacyl-CoA (R00391, EC 2.3.1.16). Catalysed by acetyl-CoA acyltransferase 2: 116923473, 123472519; acetyl-CoA acyltransferase: Mtpbeta.
(2) 3-Oxoacyl-CoA => (3S)-3-Hydroxyacyl-CoA. (3S)-3-Hydroxyacyl-CoA + NAD+ <=> 3-Oxoacyl-CoA + NADH + H+ (R01778, EC 1.1.1.211, 1.1.1.35). Catalysed by 3-hydroxyacyl-CoA dehydrogenase: 116920848; enoyl-CoA hydratase / long-chain 3-hydroxyacyl-CoA dehydrogenase: 116935944, 123477457.
(3) (3S)-3-Hydroxyacyl-CoA => trans-2,3-Dehydroacyl-CoA. (3S)-3-Hydroxyacyl-CoA <=> trans-2,3-Dehydroacyl-CoA + H2O (R02685, EC 4.2.1.17). Catalysed by enoyl-CoA hydratase: Echs1; enoyl-CoA hydratase / long-chain 3-hydroxyacyl-CoA dehydrogenase: 116935944, 123477457.
(4) trans-2,3-Dehydroacyl-CoA => Acyl-CoA. Acyl-CoA + NADP+ <=> trans-2,3-Dehydroacyl-CoA + NADPH + H+ (R07162, EC 1.3.1.38). Catalysed by mitochondrial enoyl-[acyl-carrier protein] reductase / trans-2-enoyl-CoA reductase: 116927312.
(5) From the substrate of step 1: Butanoyl-CoA + Acetyl-CoA <=> 3-Oxohexanoyl-CoA. Reaction R01177 (Acat1, Acat2, 116923473, 123472519, Mtpbeta), as in step 24 of module M00087.
(6) 3-Oxohexanoyl-CoA <=> (S)-Hydroxyhexanoyl-CoA. Reaction R04748 (116920848, 116935944, 123477457), as in step 23 of module M00087.
(7) (S)-Hydroxyhexanoyl-CoA <=> trans-Hex-2-enoyl-CoA. Reaction R04749 (Echs1, 116935944, 123477457), as in step 22 of module M00087.
(8) trans-Hex-2-enoyl-CoA <=> Hexanoyl-CoA. trans-Hex-2-enoyl-CoA + NADPH + H+ <=> Hexanoyl-CoA + NADP+ (R06985, EC 1.3.1.38). Catalysed by mitochondrial enoyl-[acyl-carrier protein] reductase / trans-2-enoyl-CoA reductase: 116927312.
(9) Hexanoyl-CoA + Acetyl-CoA <=> 3-Oxooctanoyl-CoA. Reaction R04747 (116923473, 123472519, Mtpbeta), as in step 20 of module M00087.
(10) 3-Oxooctanoyl-CoA <=> (S)-3-Hydroxyoctanoyl-CoA. Reaction R04745 (116920848, 116935944, 123477457), as in step 19 of module M00087.
(11) (S)-3-Hydroxyoctanoyl-CoA <=> trans-Oct-2-enoyl-CoA. Reaction R04746 (Echs1, 116935944, 123477457), as in step 18 of module M00087.
(12) trans-Oct-2-enoyl-CoA <=> Octanoyl-CoA. Octanoyl-CoA + NADP+ <=> trans-Oct-2-enoyl-CoA + NADPH + H+ (R03776, EC 1.3.1.38). Catalysed by mitochondrial enoyl-[acyl-carrier protein] reductase / trans-2-enoyl-CoA reductase: 116927312.
(13) Octanoyl-CoA + Acetyl-CoA <=> 3-Oxodecanoyl-CoA. Reaction R03778 (116923473, 123472519, Mtpbeta), as in step 16 of module M00087.
(14) 3-Oxodecanoyl-CoA <=> (S)-Hydroxydecanoyl-CoA. Reaction R04743 (116920848, 116935944, 123477457), as in step 15 of module M00087.
(15) (S)-Hydroxydecanoyl-CoA <=> trans-Dec-2-enoyl-CoA. Reaction R04744 (Echs1, 116935944, 123477457), as in step 14 of module M00087.
(16) trans-Dec-2-enoyl-CoA <=> Decanoyl-CoA. Decanoyl-CoA + NADP+ <=> trans-Dec-2-enoyl-CoA + NADPH + H+ (R04753, EC 1.3.1.38). Catalysed by mitochondrial enoyl-[acyl-carrier protein] reductase / trans-2-enoyl-CoA reductase: 116927312.
(17) Decanoyl-CoA + Acetyl-CoA <=> 3-Oxododecanoyl-CoA. Reaction R04742 (116923473, 123472519, Mtpbeta), as in step 12 of module M00087.
(18) 3-Oxododecanoyl-CoA <=> (S)-3-Hydroxydodecanoyl-CoA. Reaction R04741 (116920848, 116935944, 123477457), as in step 11 of module M00087.
(19) (S)-3-Hydroxydodecanoyl-CoA <=> 2-trans-Dodecenoyl-CoA. Reaction R04170 (Echs1, 116935944, 123477457), as in step 10 of module M00087.
(20) 2-trans-Dodecenoyl-CoA <=> Lauroyl-CoA. Lauroyl-CoA + NADP+ <=> 2-trans-Dodecenoyl-CoA + NADPH + H+ (R03856, EC 1.3.1.38). Catalysed by mitochondrial enoyl-[acyl-carrier protein] reductase / trans-2-enoyl-CoA reductase: 116927312.
(21) Lauroyl-CoA + Acetyl-CoA <=> 3-Oxotetradecanoyl-CoA. Reaction R03858 (116923473, 123472519, Mtpbeta), as in step 8 of module M00087.
(22) 3-Oxotetradecanoyl-CoA <=> (S)-3-Hydroxytetradecanoyl-CoA. Reaction R04739 (116920848, 116935944, 123477457), as in step 7 of module M00087.
(23) (S)-3-Hydroxytetradecanoyl-CoA <=> trans-Tetradec-2-enoyl-CoA. Reaction R04740 (Echs1, 116935944, 123477457), as in step 6 of module M00087.
(24) trans-Tetradec-2-enoyl-CoA <=> Tetradecanoyl-CoA. Tetradecanoyl-CoA + NADP+ <=> trans-Tetradec-2-enoyl-CoA + NADPH + H+ (R03989, EC 1.3.1.38). Catalysed by mitochondrial enoyl-[acyl-carrier protein] reductase / trans-2-enoyl-CoA reductase: 116927312.
(25) Tetradecanoyl-CoA + Acetyl-CoA <=> 3-Oxopalmitoyl-CoA. Reaction R03991 (116923473, 123472519, Mtpbeta), as in step 4 of module M00087.
(26) 3-Oxopalmitoyl-CoA <=> (S)-3-Hydroxyhexadecanoyl-CoA. Reaction R04737 (116920848, 116935944, 123477457), as in step 3 of module M00087.
(27) (S)-3-Hydroxyhexadecanoyl-CoA <=> trans-Hexadec-2-enoyl-CoA. Reaction R04738 (Echs1, 116935944, 123477457), as in step 2 of module M00087.
(28) trans-Hexadec-2-enoyl-CoA <=> Palmitoyl-CoA. Palmitoyl-CoA + NADP+ <=> trans-Hexadec-2-enoyl-CoA + NADPH + H+ (R01278, EC 1.3.1.38). Catalysed by mitochondrial enoyl-[acyl-carrier protein] reductase / trans-2-enoyl-CoA reductase: 116927312.

[N-glycan precursor biosynthesis (module M00055, complete in this genome)]
(1) Dolichyl phosphate <=> N-Acetyl-D-glucosaminyldiphosphodolichol. UDP-N-acetyl-alpha-D-glucosamine + Dolichyl phosphate <=> UMP + N-Acetyl-D-glucosaminyldiphosphodolichol (R05969, EC 2.7.8.15). Catalysed by UDP-N-acetylglucosamine--dolichyl-phosphate N-acetylglucosaminephosphotransferase: Alg7 (116930011).
(2) N-Acetyl-D-glucosaminyldiphosphodolichol <=> N,N'-Chitobiosyldiphosphodolichol. UDP-N-acetyl-D-glucosamine + N-Acetyl-D-glucosaminyldiphosphodolichol <=> UDP + N,N'-Chitobiosyldiphosphodolichol (R05970, EC 2.4.1.141). Catalysed by beta-1,4-N-acetylglucosaminyltransferase: 116925177; beta-1,4-N-acetylglucosaminyltransferase: Alg14 (116931954).
(3) N,N'-Chitobiosyldiphosphodolichol <=> (GlcNAc)2 (Man)1 (PP-Dol)1. GDP-D-mannose + N,N'-Chitobiosyldiphosphodolichol <=> GDP + G00003 (R05972, EC 2.4.1.142). Catalysed by beta-1,4-mannosyltransferase: Alg1 (116935751).
(4) (GlcNAc)2 (Man)1 (PP-Dol)1 <=> (GlcNAc)2 (Man)2 (PP-Dol)1. GDP-D-mannose + G00003 <=> GDP + G00004 (R05973, EC 2.4.1.132). Catalysed by alpha-1,3/alpha-1,6-mannosyltransferase: Alg2 (116927441).
(5) (GlcNAc)2 (Man)2 (PP-Dol)1 <=> (GlcNAc)2 (Man)3 (PP-Dol)1. GDP-D-mannose + G00004 <=> GDP + G00005 (R06238, EC 2.4.1.257). Catalysed by alpha-1,3/alpha-1,6-mannosyltransferase: Alg2.
(6) (GlcNAc)2 (Man)3 (PP-Dol)1 <=> (GlcNAc)2 (Man)4 (PP-Dol)1. G00005 + GDP-D-mannose <=> G10526 + GDP (R06127, EC 2.4.1.131). Catalysed by alpha-1,2-mannosyltransferase: Alg11 (116918398).
(7) (GlcNAc)2 (Man)4 (PP-Dol)1 <=> (GlcNAc)2 (Man)5 (PP-Dol)1. G10526 + GDP-D-mannose <=> G00006 + GDP (R06128, EC 2.4.1.131). Catalysed by alpha-1,2-mannosyltransferase: Alg11.
(8) (GlcNAc)2 (Man)5 (PP-Dol)1 <=> (GlcNAc)2 (Man)6 (PP-Dol)1. Dolichyl phosphate D-mannose + G00006 <=> Dolichyl phosphate + G10595 (R06258, EC 2.4.1.258). Catalysed by alpha-1,3-mannosyltransferase: Alg3 (116919159).
(9) (GlcNAc)2 (Man)6 (PP-Dol)1 <=> (GlcNAc)2 (Man)7 (PP-Dol)1. Dolichyl phosphate D-mannose + G10595 <=> Dolichyl phosphate + G10596 (R06259, EC 2.4.1.259). Catalysed by alpha-1,2-mannosyltransferase: 116916159, 123470090.
(10) (GlcNAc)2 (Man)7 (PP-Dol)1 <=> (GlcNAc)2 (Man)8 (PP-Dol)1. Dolichyl phosphate D-mannose + G10596 <=> Dolichyl phosphate + G10597 (R06260, EC 2.4.1.260). Catalysed by alpha-1,6-mannosyltransferase: Alg12 (116929215).
(11) (GlcNAc)2 (Man)8 (PP-Dol)1 <=> (GlcNAc)2 (Man)9 (PP-Dol)1. Dolichyl phosphate D-mannose + G10597 <=> Dolichyl phosphate + G00007 (R06261, EC 2.4.1.261). Catalysed by alpha-1,2-mannosyltransferase: 116916159, 123470090.
(12) From the substrate of step 1: Dolichyl phosphate <=> Dolichyl beta-D-glucosyl phosphate. UDP-glucose + Dolichyl phosphate <=> UDP + Dolichyl beta-D-glucosyl phosphate (R01005, EC 2.4.1.117). Catalysed by dolichyl-phosphate beta-glucosyltransferase: wol (116918849).
(13) Dolichyl beta-D-glucosyl phosphate + (GlcNAc)2 (Man)9 (PP-Dol)1 <=> (Glc)1 (GlcNAc)2 (Man)9 (PP-Dol)1. Dolichyl D-glucosyl phosphate + G00007 <=> Dolichyl phosphate + G10598 (R06262, EC 2.4.1.267). Catalysed by alpha-1,3-glucosyltransferase: 116927453, 116935921, 123466536, 123471299, 123471323, 123474060, 123474269, 123474270, 123474271, 123474272, 123474273, 123474274, 123474275, 123474276, 123474277, 123474392, 123474393, 123474394, 123474662.
(14) (Glc)1 (GlcNAc)2 (Man)9 (PP-Dol)1 <=> (Glc)2 (GlcNAc)2 (Man)9 (PP-Dol)1. Dolichyl D-glucosyl phosphate + G10598 <=> Dolichyl phosphate + G10599 (R06263, EC 2.4.1.265). Catalysed by alpha-1,3-glucosyltransferase: xit (116936643).
(15) (Glc)2 (GlcNAc)2 (Man)9 (PP-Dol)1 <=> (Glc)3 (GlcNAc)2 (Man)9 (PP-Dol)1. Dolichyl D-glucosyl phosphate + G10599 <=> Dolichyl phosphate + G00008 (R06264, EC 2.4.1.256). Catalysed by alpha-1,2-glucosyltransferase: Alg10 (116920788).

[Citrate cycle (TCA cycle, Krebs cycle) (module M00009, complete in this genome)]
(1) Acetyl-CoA + Oxaloacetate <=> Citrate. Citrate + CoA <=> Acetyl-CoA + H2O + Oxaloacetate (R00351, EC 2.3.3.1). Catalysed by citrate synthase: kdn (116919732).
(2) Citrate <=> Isocitrate. Citrate <=> cis-Aconitate + H2O (R01325, EC 4.2.1.3). Catalysed by aconitate hydratase: 116916047, 116924978. Then: Isocitrate <=> cis-Aconitate + H2O (R01900, EC 4.2.1.3). Catalysed by aconitate hydratase: 116916047, 116924978. Alternatively: Citrate <=> Isocitrate (R01324, EC 4.2.1.3). Catalysed by aconitate hydratase: 116916047, 116924978.
(3) Isocitrate <=> 2-Oxoglutarate. Isocitrate + NADP+ <=> Oxalosuccinate + NADPH + H+ (R01899, EC 1.1.1.42). Catalysed by isocitrate dehydrogenase: Idh (116918845), 116928614. Then: Oxalosuccinate <=> 2-Oxoglutarate + CO2 (R00268, EC 1.1.1.42). Catalysed by isocitrate dehydrogenase: Idh, 116928614. Alternatively: Isocitrate + NADP+ <=> 2-Oxoglutarate + CO2 + NADPH + H+ (R00267, EC 1.1.1.42). Catalysed by isocitrate dehydrogenase: Idh, 116928614. Alternatively: Isocitrate + NAD+ <=> 2-Oxoglutarate + CO2 + NADH + H+ (R00709, EC 1.1.1.41). Catalysed by isocitrate dehydrogenase (NAD+): Idh3b (116927292), 116927906, Idh3a (116932081).
(4) 2-Oxoglutarate + Enzyme N6-(lipoyl)lysine => [Dihydrolipoyllysine-residue succinyltransferase] S-succinyldihydrolipoyllysine. 2-Oxoglutarate + Thiamin diphosphate <=> 3-Carboxy-1-hydroxypropyl-ThPP + CO2 (R00621, EC 1.2.4.2). Catalysed by 2-oxoglutarate dehydrogenase E1 component: Nc73EF (116921387). Then: 3-Carboxy-1-hydroxypropyl-ThPP + Enzyme N6-(lipoyl)lysine <=> [Dihydrolipoyllysine-residue succinyltransferase] S-succinyldihydrolipoyllysine + Thiamin diphosphate (R03316, EC 1.2.4.2). Catalysed by 2-oxoglutarate dehydrogenase E1 component: Nc73EF. Alternatively: 2-Oxoglutarate + Enzyme N6-(lipoyl)lysine <=> [Dihydrolipoyllysine-residue succinyltransferase] S-succinyldihydrolipoyllysine + CO2 (R01700, EC 1.2.4.2). Catalysed by 2-oxoglutarate dehydrogenase E1 component: Nc73EF.
(5) [Dihydrolipoyllysine-residue succinyltransferase] S-succinyldihydrolipoyllysine => Succinyl-CoA + Enzyme N6-(dihydrolipoyl)lysine. Succinyl-CoA + Enzyme N6-(dihydrolipoyl)lysine <=> CoA + [Dihydrolipoyllysine-residue succinyltransferase] S-succinyldihydrolipoyllysine (R02570, EC 2.3.1.61). Catalysed by 2-oxoglutarate dehydrogenase E2 component (dihydrolipoamide succinyltransferase): 116915995.
(6) Enzyme N6-(dihydrolipoyl)lysine <=> Enzyme N6-(lipoyl)lysine. Enzyme N6-(dihydrolipoyl)lysine + NAD+ <=> Enzyme N6-(lipoyl)lysine + NADH + H+ (R07618, EC 1.8.1.4). Catalysed by dihydrolipoyl dehydrogenase: 116925843.
(7) Succinyl-CoA <=> Succinate. GTP + Succinate + CoA <=> GDP + Orthophosphate + Succinyl-CoA (R00432, EC 6.2.1.4). Catalysed by succinyl-CoA synthetase alpha subunit: 116927130; succinyl-CoA synthetase beta subunit: ScsbetaA (116923549), ScsbetaG (116930929). Alternatively: ITP + Succinate + CoA <=> IDP + Orthophosphate + Succinyl-CoA (R00727, EC 6.2.1.4). Catalysed by succinyl-CoA synthetase alpha subunit: 116927130; succinyl-CoA synthetase beta subunit: ScsbetaA, ScsbetaG.
(8) Succinate <=> Fumarate. Quinone + Succinate <=> Hydroquinone + Fumarate (R02164, EC 1.3.5.1). Catalysed by succinate dehydrogenase (ubiquinone) flavoprotein subunit: SdhA (116921459); succinate dehydrogenase (ubiquinone) iron-sulfur subunit: SdhB (116918443); succinate dehydrogenase (ubiquinone) cytochrome b560 subunit: 116925893, 116928989; succinate dehydrogenase (ubiquinone) membrane anchor subunit: SdhD (116920801).
(9) Fumarate <=> (S)-Malate. (S)-Malate <=> Fumarate + H2O (R01082, EC 4.2.1.2). Catalysed by fumarate hydratase, class II: 116919605, 123469469.
(10) (S)-Malate <=> Oxaloacetate. (S)-Malate + NAD+ <=> Oxaloacetate + NADH + H+ (R00342, EC 1.1.1.37). Catalysed by malate dehydrogenase: Mdh1 (116928455); malate dehydrogenase: Mdh2 (116921449).

[Pentose phosphate pathway (Pentose phosphate cycle) (module M00004, complete in this genome)]
(1) beta-D-Glucose 6-phosphate <=> D-Glucono-1,5-lactone 6-phosphate. beta-D-Glucose 6-phosphate + NADP+ <=> D-Glucono-1,5-lactone 6-phosphate + NADPH + H+ (R02736, EC 1.1.1.363, 1.1.1.49). Catalysed by glucose-6-phosphate 1-dehydrogenase: Zw (116926732). Alternatively: beta-D-Glucose 6-phosphate + NAD+ <=> D-Glucono-1,5-lactone 6-phosphate + NADH + H+ (R10907, EC 1.1.1.363). Catalysed by glucose-6-phosphate 1-dehydrogenase: Zw.
(2) D-Glucono-1,5-lactone 6-phosphate <=> 6-Phospho-D-gluconate. D-Glucono-1,5-lactone 6-phosphate + H2O <=> 6-Phospho-D-gluconate (R02035, EC 3.1.1.31). Catalysed by 6-phosphogluconolactonase: 116927187.
(3) 6-Phospho-D-gluconate <=> D-Ribulose 5-phosphate. 6-Phospho-D-gluconate + NADP+ <=> D-Ribulose 5-phosphate + CO2 + NADPH + H+ (R01528, EC 1.1.1.44). Catalysed by 6-phosphogluconate dehydrogenase: 116926361, Pgd (116929382). Alternatively: 6-Phospho-D-gluconate + NAD+ <=> D-Ribulose 5-phosphate + CO2 + NADH + H+ (R10221, EC 1.1.1.343). Catalysed by 6-phosphogluconate dehydrogenase: 116926361, Pgd.
(4) D-Ribulose 5-phosphate <=> D-Xylulose 5-phosphate (R01529, EC 5.1.3.1). Catalysed by ribulose-phosphate 3-epimerase: 116928314, 123475211.
(5) From the product of step 3: D-Ribulose 5-phosphate <=> D-Ribose 5-phosphate. D-Ribose 5-phosphate <=> D-Ribulose 5-phosphate (R01056, EC 5.3.1.6). Catalysed by ribose 5-phosphate isomerase A: Rpi (116931657).
(6) D-Ribose 5-phosphate + D-Xylulose 5-phosphate <=> Sedoheptulose 7-phosphate + D-Glyceraldehyde 3-phosphate. Sedoheptulose 7-phosphate + D-Glyceraldehyde 3-phosphate <=> D-Ribose 5-phosphate + D-Xylulose 5-phosphate (R01641, EC 2.2.1.1). Catalysed by transketolase: 116927970.
(7) Sedoheptulose 7-phosphate + D-Glyceraldehyde 3-phosphate <=> D-Erythrose 4-phosphate + D-Fructose 6-phosphate (R08575, EC 2.2.1.2). Catalysed by transaldolase: Taldo (116917564).
(8) D-Erythrose 4-phosphate + D-Xylulose 5-phosphate <=> D-Fructose 6-phosphate + D-Glyceraldehyde 3-phosphate. D-Fructose 6-phosphate + D-Glyceraldehyde 3-phosphate <=> D-Erythrose 4-phosphate + D-Xylulose 5-phosphate (R01067, EC 2.2.1.1). Catalysed by transketolase: 116927970.
(9) D-Fructose 6-phosphate <=> alpha-D-Glucose 6-phosphate. alpha-D-Glucose 6-phosphate <=> D-Fructose 6-phosphate (R13199, EC 5.3.1.9). Catalysed by glucose-6-phosphate isomerase: Pgi (116935227).
(10) alpha-D-Glucose 6-phosphate <=> beta-D-Glucose 6-phosphate (R02739, EC 5.1.3.15, 5.3.1.9). Catalysed by glucose-6-phosphate 1-epimerase: 116931827; glucose-6-phosphate isomerase: Pgi.

[Lysine degradation, lysine => saccharopine => acetoacetyl-CoA (module M00032, complete in this genome)]
(1) L-Lysine <=> N6-(L-1,3-Dicarboxypropyl)-L-lysine. N6-(L-1,3-Dicarboxypropyl)-L-lysine + NADP+ + H2O <=> L-Lysine + 2-Oxoglutarate + NADPH + H+ (R00716, EC 1.5.1.8). Catalysed by alpha-aminoadipic semialdehyde synthase: 116929230, 123475612.
(2) N6-(L-1,3-Dicarboxypropyl)-L-lysine <=> L-2-Aminoadipate 6-semialdehyde. N6-(L-1,3-Dicarboxypropyl)-L-lysine + NAD+ + H2O <=> L-Glutamate + L-2-Aminoadipate 6-semialdehyde + NADH + H+ (R02313, EC 1.5.1.9). Catalysed by alpha-aminoadipic semialdehyde synthase: 116929230, 123475612.
(3) L-2-Aminoadipate 6-semialdehyde <=> L-2-Aminoadipate. L-2-Aminoadipate 6-semialdehyde + NAD+ + H2O <=> L-2-Aminoadipate + NADH + H+ (R03102, EC 1.2.1.31). Catalysed by aldehyde dehydrogenase family 7 member A1: Aldh7A1 (116923820). Alternatively: L-2-Aminoadipate 6-semialdehyde + NADP+ + H2O <=> L-2-Aminoadipate + NADPH + H+ (R03103, EC 1.2.1.31). Catalysed by aldehyde dehydrogenase family 7 member A1: Aldh7A1.
(4) L-2-Aminoadipate <=> 2-Oxoadipate. L-2-Aminoadipate + 2-Oxoglutarate <=> 2-Oxoadipate + L-Glutamate (R01939, EC 2.6.1.39). Catalysed by kynurenine/2-aminoadipate aminotransferase: 116919072.
(5) 2-Oxoadipate + Enzyme N6-(lipoyl)lysine => [Dihydrolipoyllysine-residue succinyltransferase] S-glutaryldihydrolipoyllysine. 2-Oxoadipate + Enzyme N6-(lipoyl)lysine <=> [Dihydrolipoyllysine-residue succinyltransferase] S-glutaryldihydrolipoyllysine + CO2 (R01940, EC 1.2.4.-). Catalysed by 2-oxoadipate dehydrogenase E1 component: 116926291. Alternatively: 2-Oxoadipate + Thiamin diphosphate <=> 4-Carboxy-1-hydroxybutyryl-ThPP + CO2 (R13166, EC 1.2.4.-). Catalysed by 2-oxoadipate dehydrogenase E1 component: 116926291. Then: 4-Carboxy-1-hydroxybutyryl-ThPP + Enzyme N6-(lipoyl)lysine <=> [Dihydrolipoyllysine-residue succinyltransferase] S-glutaryldihydrolipoyllysine + Thiamin diphosphate (R13167, EC 1.2.4.-). Catalysed by 2-oxoadipate dehydrogenase E1 component: 116926291.
(6) [Dihydrolipoyllysine-residue succinyltransferase] S-glutaryldihydrolipoyllysine => Glutaryl-CoA. Glutaryl-CoA + Enzyme N6-(dihydrolipoyl)lysine <=> CoA + [Dihydrolipoyllysine-residue succinyltransferase] S-glutaryldihydrolipoyllysine (R02571, EC 2.3.1.61). Catalysed by 2-oxoglutarate dehydrogenase E2 component (dihydrolipoamide succinyltransferase): 116915995.
- Alternative to steps 5-6: 2-Oxoadipate <=> Glutaryl-CoA. 2-Oxoadipate + CoA + NAD+ <=> Glutaryl-CoA + CO2 + NADH + H+ (R01933, EC 1.2.1.-). Catalysed by dihydrolipoyl dehydrogenase: 116925843; 2-oxoglutarate dehydrogenase E2 component (dihydrolipoamide succinyltransferase): 116915995; 2-oxoadipate dehydrogenase E1 component: 116926291.
(7) New starting compound: Enzyme N6-(dihydrolipoyl)lysine <=> Enzyme N6-(lipoyl)lysine. Reaction R07618 (116925843), as in step 6 of module M00009.
(8) From the product of step 6: Glutaryl-CoA <=> Crotonoyl-CoA. Glutaryl-CoA + Electron-transferring flavoprotein <=> Crotonoyl-CoA + Reduced electron-transferring flavoprotein + CO2 (R02488, EC 1.3.8.6). Catalysed by glutaryl-CoA dehydrogenase: 116927958.
(9) Crotonoyl-CoA <=> (S)-3-Hydroxybutanoyl-CoA. Reaction R03026 (Echs1, 116935944, 123477457), as in step 26 of module M00087.
(10) (S)-3-Hydroxybutanoyl-CoA <=> Acetoacetyl-CoA. Reaction R01975 (116920848), as in step 27 of module M00087.

[Glycolysis (Embden-Meyerhof pathway), glucose => pyruvate (module M00001, complete in this genome)]
(1) alpha-D-Glucose <=> alpha-D-Glucose 6-phosphate. ATP + alpha-D-Glucose <=> ADP + alpha-D-Glucose 6-phosphate (R01786, EC 2.7.1.1). Catalysed by hexokinase: Hex-A (116918335), 116930082.
(2) alpha-D-Glucose 6-phosphate <=> D-Fructose 6-phosphate. Reaction R13199 (Pgi), as in step 9 of module M00004.
(3) D-Fructose 6-phosphate <=> D-Fructose 1,6-bisphosphate. ATP + D-Fructose 6-phosphate <=> ADP + D-Fructose 1,6-bisphosphate (R00756, EC 2.7.1.11). Catalysed by 6-phosphofructokinase 1: Pfk (116929949).
(4) D-Fructose 1,6-bisphosphate <=> Glycerone phosphate + D-Glyceraldehyde 3-phosphate (R01068, EC 4.1.2.13). Catalysed by fructose-bisphosphate aldolase, class I: Ald1 (116923654).
(5) Glycerone phosphate <=> D-Glyceraldehyde 3-phosphate. D-Glyceraldehyde 3-phosphate <=> Glycerone phosphate (R01015, EC 5.3.1.1). Catalysed by triosephosphate isomerase (TIM): Tpi (116915967).
(6) D-Glyceraldehyde 3-phosphate <=> 3-Phospho-D-glyceroyl phosphate. D-Glyceraldehyde 3-phosphate + Orthophosphate + NAD+ <=> 3-Phospho-D-glyceroyl phosphate + NADH + H+ (R01061, EC 1.2.1.12). Catalysed by glyceraldehyde 3-phosphate dehydrogenase (phosphorylating): 116919264.
(7) 3-Phospho-D-glyceroyl phosphate <=> 3-Phospho-D-glycerate. ATP + 3-Phospho-D-glycerate <=> ADP + 3-Phospho-D-glyceroyl phosphate (R01512, EC 2.7.2.3). Catalysed by phosphoglycerate kinase: Pgk (116919202).
(8) 3-Phospho-D-glycerate <=> 2-Phospho-D-glycerate. 2-Phospho-D-glycerate <=> 3-Phospho-D-glycerate (R01518, EC 5.4.2.11). Catalysed by 2,3-bisphosphoglycerate-dependent phosphoglycerate mutase: 116935138.
(9) 2-Phospho-D-glycerate <=> Phosphoenolpyruvate. 2-Phospho-D-glycerate <=> Phosphoenolpyruvate + H2O (R00658, EC 4.2.1.11). Catalysed by enolase 1/2/3: Eno (116929383).
(10) Phosphoenolpyruvate <=> Pyruvate. ATP + Pyruvate <=> ADP + Phosphoenolpyruvate (R00200, EC 2.7.1.40). Catalysed by pyruvate kinase: 116917251.

[Methionine salvage pathway (module M00034, complete in this genome)]
(1) L-Methionine <=> S-Adenosyl-L-methionine. Orthophosphate + Diphosphate + S-Adenosyl-L-methionine <=> ATP + L-Methionine + H2O (R00177, EC 2.5.1.6). Catalysed by S-adenosylmethionine synthetase: Sam-S (116917282), 116919597.
(2) S-Adenosyl-L-methionine <=> S-Adenosylmethioninamine. S-Adenosyl-L-methionine + H+ <=> S-Adenosylmethioninamine + CO2 (R00178, EC 4.1.1.50). Catalysed by S-adenosylmethionine decarboxylase: SamDC (116924846).
(3) S-Adenosylmethioninamine <=> 5'-Methylthioadenosine. S-Adenosylmethioninamine + Putrescine <=> 5'-Methylthioadenosine + Spermidine (R01920, EC 2.5.1.16). Catalysed by spermidine synthase: SpdS (116928026).
(4) 5'-Methylthioadenosine <=> 5-Methylthio-D-ribose. Reaction R01401. No gene is listed for this step.
(5) 5-Methylthio-D-ribose <=> S-Methyl-5-thio-D-ribose 1-phosphate. Reaction R04143. No gene is listed for this step.
- Alternative to steps 4-5: 5'-Methylthioadenosine <=> S-Methyl-5-thio-D-ribose 1-phosphate. 5'-Methylthioadenosine + Orthophosphate <=> Adenine + S-Methyl-5-thio-D-ribose 1-phosphate (R01402, EC 2.4.2.28). Catalysed by 5'-methylthioadenosine phosphorylase: 116919562.
